# Cardiolipin Biosynthesis CL(i-14:0/25:0/a-25:0/a-25:0) (SMP0288278, PW290158)

Organism: Homo sapiens
Category: Metabolite Pathway / Metabolic

## Summary
Cardiolipin (CL) is an important component of the inner mitochondrial membrane where it constitutes about 20% of the total lipid composition. It is essential for the optimal function of numerous enzymes that are involved in mitochondrial energy metabolism (Wikipedia). Cardiolipin biosynthesis occurs mainly in the mitochondria, but there also exists an alternative synthesis route for CDP-diacylglycerol that takes place in the endoplasmic reticulum. This second route may supplement this pathway. All membrane-localized enzymes are coloured dark green in the image. First, dihydroxyacetone phosphate (or glycerone phosphate) from glycolysis is used by the cytosolic enzyme glycerol-3-phosphate dehydrogenase [NAD(+)] to synthesize sn-glycerol 3-phosphate. Second, the mitochondrial outer membrane enzyme glycerol-3-phosphate acyltransferase esterifies an acyl-group to the sn-1 position of sn-glycerol 3-phosphate to form 1-acyl-sn-glycerol 3-phosphate (lysophosphatidic acid or LPA). Third, the enzyme 1-acyl-sn-glycerol-3-phosphate acyltransferase converts LPA into phosphatidic acid (PA or 1,2-diacyl-sn-glycerol 3-phosphate) by esterifying an acyl-group to the sn-2 position of the glycerol backbone. PA is then transferred to the inner mitochondrial membrane to continue cardiolipin synthesis. Fourth, magnesium-dependent phosphatidate cytidylyltransferase catalyzes the conversion of PA into CDP-diacylglycerol. Fifth, CDP-diacylglycerol--glycerol-3-phosphate 3-phosphatidyltransferase synthesizes phosphatidylglycerophosphate (PGP). Sixth, phosphatidylglycerophosphatase and protein-tyrosine phosphatase dephosphorylates PGP to form phosphatidylglycerol (PG). Last, cardiolipin synthase catalyzes the synthesis of cardiolipin by transferring a phosphatidyl group from a second CDP-diacylglycerol to PG. It requires a divalent metal cation cofactor.

## Reactions among these elements
1. Dihydroxyacetone phosphate + NADH => Glycerol 3-phosphate + NAD; enzyme: Glycerol-3-phosphate dehydrogenase [NAD(+)], cytoplasmic (GPD1)
2. Isotetradecanoyl-CoA + Glycerol 3-phosphate => Coenzyme A + LysoPA(i-14:0/0:0); enzyme: Glycerol-3-phosphate acyltransferase (GPAM)

## Proteins
Glycerol-3-phosphate dehydrogenase [NAD(+)], cytoplasmic (GPD1, P21695); 1-Acyl-sn-glycerol-3-phosphate acyltransferase epsilon (AGPAT5, Q9NUQ2); Phosphatidate cytidylyltransferase 2 (CDS2, O95674); CDP-diacylglycerol--glycerol-3-phosphate 3-phosphatidyltransferase, mitochondrial (PGS1, Q32NB8); Phosphatidylglycerophosphatase and protein-tyrosine phosphatase 1 (PTPMT1, Q8WUK0); Cardiolipin synthase (CRLS1, Q9UJA2); Glycerol-3-phosphate acyltransferase

## Genes in the diagram
GPAM

## Metabolites
CDP-DG(a-25:0/a-25:0); Coenzyme A; Cytidine monophosphate; Cytidine triphosphate; Dihydroxyacetone phosphate; Glycerol 3-phosphate; Hydrogen Ion; Isotetradecanoyl-CoA; LysoPA(i-14:0/0:0); NAD; NADH; Pentacosanoyl-CoA; PG(16:0/16:0); Phosphate; Pyrophosphate; Water

## References
PMID 16678169, PMID 21173190, PMID 22409430, PMID 18238778, PMID 16460752, PMID 24549054, PMID 7772607, PMID 14702039, PMID 17974005